Flavonoid, isoflavonoid, and polyphenol metabolism in Helicobacter pylori GAM249T
Subsystem of AGORA2 Helicobacter pylori GAM249T, a genome-scale metabolic model of Helicobacter pylori GAM249T, version 2.01. It holds 12 reactions and 7 genes.
Reactions are grouped by the subsystem they have in other AGORA2 strains.

1. hydroxycinnamoyl-CoA:anthocyanidin 3,5-diglucoside 5-O-glucoside-6-O-hydroxycinnamoyltransferase (HCCOAHCLT)
   Caffeoyl-CoA + Pelargonidin 3,5-di-beta-D-glucoside <-> CoA + H+ + Pelargonidin 3-glucoside 5-caffeoylglucoside  (cytoplasm)
   Genes: HMPREF1410_RS04270

2. hydroxycinnamoyl-CoA:anthocyanidin 3,5-diglucoside 5-O-glucoside-6-O-hydroxycinnamoyltransferase (HCCOAHCMLT)
   Caffeoyl-CoA + Delphinidin 3,5-diglucoside <-> CoA + Delphinidin 3-glucoside 5-caffoyl-glucoside + H+  (cytoplasm)
   Genes: HMPREF1410_RS04270

3. hydroxycinnamoyl-CoA:anthocyanidin 3,5-diglucoside 5-O-glucoside-6-O-hydroxycinnamoyltransferase (HCCOAHCT)
   4-coumaroyl-CoA(4-) + Pelargonidin 3,5-di-beta-D-glucoside <-> Pelargonidin 3-O-beta-D-glucoside 5-O-(6-coumaroyl-beta-D-glucoside) + CoA  (cytoplasm)
   Genes: HMPREF1410_RS04270

4. hydroxycinnamoyl-CoA:anthocyanidin 3,5-diglucoside 5-O-glucoside-6-O-hydroxycinnamoyltransferase (HCLCOAHCT)
   4-coumaroyl-CoA(4-) + Delphinidin 3,5-diglucoside <-> Delphinidin 3-O-beta-D-glucoside 5-O-(6-coumaroyl-beta-D-glucoside) + CoA  (cytoplasm)
   Genes: HMPREF1410_RS04270

5. hydroxycinnamoyl-CoA:anthocyanidin 3,5-diglucoside 5-O-glucoside-6-O-hydroxycinnamoyltransferase (HCMLCOAHCLT)
   Caffeoyl-CoA + Cyanin <-> Cyanidin 3-glucoside 5-caffeoylglucoside + CoA + H+  (cytoplasm)
   Genes: HMPREF1410_RS04270

6. hydroxycinnamoyl-CoA:anthocyanidin 3,5-diglucoside 5-O-glucoside-6-O-hydroxycinnamoyltransferase (HCMLCOAHCT)
   4-coumaroyl-CoA(4-) + Cyanin <-> Cyanidin 3-O-beta-D-glucoside 5-O-(6-coumaroyl-beta-D-glucoside) + CoA  (cytoplasm)
   Genes: HMPREF1410_RS04270

7. Malonyl-CoA:anthranilate N-malonyltransferase (MCOAMT)
   anthranilate + Malonyl-CoA <-> CoA + N-Malonylanthranilate  (cytoplasm)
   Genes: HMPREF1410_RS04560

8. S-adenosyl-L-methionine:16-methoxy-2,3-dihydro-3-hydroxytabersonine N-methyltransferase (MDHHTMT)
   16-Methoxy-2,3-dihydro-3-hydroxytabersonine + S-Adenosyl-L-methionine <-> S-Adenosyl-L-homocysteine + Deacetoxyvindoline + H+  (cytoplasm)
   Genes: HMPREF1410_RS09230 or WP_001948938.1

9. S-Adenosyl-L-methionine:5,7,4-trihydroxyflavone 4-O-methyltransferase (SMTHFMT)
   S-Adenosyl-L-methionine + Apigenin <-> Acacetin + S-Adenosyl-L-homocysteine + H+  (cytoplasm)
   Genes: HMPREF1410_RS03255

10. (R)-mandelate:NAD+ 2-oxidoreductase (MNDLTOR)
   NAD+ + (R)-Mandelate <-> Benzoylformate + H+ + NADH  (cytoplasm)
   Genes: HMPREF1410_RS04030 or WP_001948150.1

11. (R)-(+)-Citronellal:NAD+ Oxidoreductase (RCTRNLOR)
   H2O + NAD+ + (R)-(+)-Citronellal <-> Citronellate + 2 H+ + NADH  (cytoplasm)
   Genes: WP_001948150.1 or HMPREF1410_RS04030

12. (S)-(-)-Citronellal:NAD+ Oxidoreductase (SCTRNLOR)
   H2O + NAD+ + (S)-3,7-Dimethyloct-6-enal <-> Citronellate + 2 H+ + NADH  (cytoplasm)
   Genes: WP_001948150.1 or HMPREF1410_RS04030